Glycine and Serine Metabolism in an organism or community that the file does not name
Subsystem of iCTH665 (maranasgroup/iCTH669), a genome-scale metabolic model of an organism or community that the file does not name. It holds 4 reactions and 5 genes.
The model file names no subsystems; reactions are grouped by the subsystem or pathway that their identifiers have in BiGG, VMH, KEGG or MetaCyc, so a group may be only a fragment of its pathway.

1. Glycine C-acetyltransferase, EC 2.3.1.29
   Acetyl CoA c + Glycine_c <=> L 2 Amino acetoacetate c + CoA_c  (cytosol)
   Genes: GenBank_8__amino__7__oxononanoate_synthase_Clo1313_2210

2. Glycine hydroxymethyltransferase, reversible, EC 2.1.2.1
   Glycine_c + H2O_c + 5 10 Methylenetetrahydrofolate c <=> L Serine c + Tetrahydrofolate_c  (cytosol)
   Genes: GenBank_Glycine_hydroxymethyltransferase_Clo1313_1155

3. Glycerate kinase, EC 2.7.1.31, 2.7.1.-
   ATP_c + Glycerate_c => 2 Phospho D glycerate c + ADP_c + H plus c  (cytosol)
   Genes: GenBank_glycerate_kinase_Clo1313_2359

4. Homoserine dehydrogenase  NADH   irreversible, EC 1.1.1.3
   L Aspartate4 semialdehyde c + H plus c + NADH_c => L Homoserine c + NAD_c  (cytosol)
   Genes: GenBank_homoserine_dehydrogenase_Clo1313_1938 or GenBank_homoserine_dehydrogenase_Clo1313_0872